Selenocompound metabolism - Aminobacter sp. NyZ550
KEGG pathway amio00450
Organism: Aminobacter sp. NyZ550 (Prokaryotes > Bacteria > Alphaproteobacteria > Aminobacter)
The steps and any description are KEGG's general ones. This genome's genes are matched to them by orthology.
Only part of this genome's gene assignments is listed here.
Class: Metabolism > Metabolism of other amino acids

## Reactions
Selenate => Adenylyl selenate. ATP + Selenate <=> Diphosphate + Adenylyl selenate (R04929, EC 2.7.7.4). Catalysed by bifunctional enzyme CysN/CysC: cysN (N7E70_023685); sulfate adenylyltransferase subunit 2: cysD (N7E70_023690).
Se-Methyl-L-selenocysteine => Methaneselenol. Se-Methyl-L-selenocysteine + H2O <=> Pyruvate + Ammonia + Methaneselenol (R09366, EC 4.4.1.1). Catalysed by cystathionine gamma-lyase: N7E70_002570.
L-Selenomethionine => Methaneselenol. L-Selenomethionine + H2O <=> Methaneselenol + Ammonia + 2-Oxobutanoate (R04770, EC 4.4.1.1). Catalysed by cystathionine gamma-lyase: N7E70_002570.
L-Selenomethionine => Selenomethionyl-tRNA(Met). ATP + L-Selenomethionine + tRNA(Met) <=> AMP + Diphosphate + Selenomethionyl-tRNA(Met) (R04773, EC 6.1.1.10). Catalysed by methionyl-tRNA synthetase: metG (N7E70_017230).
